Cell wall biosynthesis in Odoribacter laneus YIT 12061
Subsystem of AGORA 1.03 Odoribacter laneus YIT 12061, a genome-scale metabolic model of Odoribacter laneus YIT 12061. It holds 31 reactions and 19 genes.

1. R07384
   CMP + 2 H+ + Plasmenylethanolamine <-> 1-Alkenyl-2-acylglycerol + CDP-ethanolamine(1-)  (cytosol)
   Genes: g.27487.CDS.1289

2. Ethanolamine ammonia-lyase, EC 4.3.1.7
   Ethanolamine -> acetaldehyde + Ammonium  (cytosol)
   Genes: g.27487.CDS.1855

3. glucosamine-1-phosphate N-acetyltransferase, EC 2.3.1.157, 2.3.1.4
   Acetyl-CoA + D-Glucosamine 1-phosphate -> N-Acetyl-D-glucosamine 1-phosphate + CoA + H+  (cytosol)
   Genes: unknown gene

4. glutamine synthetase (uaaAgld), EC 6.3.1.2
   ATP + Ammonium + Undecaprenyl-diphospho-N-acetylmuramoyl-(N-acetylglucosamine)-L-alanyl-D-glutamyl-L-lysyl-D-alanyl-D-alanine -> ADP + H+ + phosphate + Undecaprenyl-diphospho-N-acetylmuramoyl-(N-acetylglucosamine)-L-alanyl-D-glutaminyl-L-lysyl-D-alanyl-D-alanine  (cytosol)
   Genes: g.27487.CDS.2361

5. phosphoglucosamine mutase, EC 5.4.2.10
   D-Glucosamine 1-phosphate <-> D-Glucosamine 6-phosphate  (cytosol)
   Genes: 742817.3.peg.50

6. DTDP-4-Dehydrorhamnose 3, 5-Epimerase, EC 5.1.3.13
   dTDP-4-dehydro-6-deoxy-alpha-D-glucose(2-) -> dTDP-4-dehydro-6-deoxy-L-mannose(2-)  (cytosol)
   Genes: g.27487.CDS.725 or g.27487.CDS.1115

7. myristoyl-lipoteichoic acid synthesis (n=24), linked, N-acetylglucosamine substituted
   Myristoyllipoteichoic acid (n=24), linked, unsubstituted + 24 UDP-N-acetyl-alpha-D-glucosamine(2-) <-> 24 H+ + Myristoyllipoteichoic acid (n=24), linked, N-acetyl-D-glucosamine + 24 UDP  (cytosol)
   Genes: g.27487.CDS.3086

8. palmitoyl-lipoteichoic acid synthesis (n=24), linked, N-acetylglucosamine substituted
   Palmitoyllipoteichoic acid (n=24), linked, unsubstituted + 24 UDP-N-acetyl-alpha-D-glucosamine(2-) <-> 24 H+ + Palmitoyllipoteichoic acid (n=24), linked, N-acetyl-D-glucosamine + 24 UDP  (cytosol)
   Genes: g.27487.CDS.3086

9. stearoyl-lipoteichoic acid synthesis (n=24), linked, N-acetylglucosamine substituted
   Stearoyllipoteichoic acid (n=24), linked, unsubstituted + 24 UDP-N-acetyl-alpha-D-glucosamine(2-) <-> 24 H+ + Stearoyllipoteichoic acid (n=24), linked, N-acetyl-D-glucosamine + 24 UDP  (cytosol)
   Genes: g.27487.CDS.3086

10. anteisopentadecanoyl-lipoteichoic acid synthesis (n=24), linked, N-acetylglucosamine substituted
   Anteisopentadecanoyllipoteichoic acid (n=24), linked, unsubstituted + 24 UDP-N-acetyl-alpha-D-glucosamine(2-) <-> Anteisopentadecanoyllipoteichoic acid (n=24), linked, N-acetyl-D-glucosamine + 24 H+ + 24 UDP  (cytosol)
   Genes: g.27487.CDS.3086

11. anteisoheptadecanoyl-lipoteichoic acid synthesis (n=24), linked, N-acetylglucosamine substituted
   Anteisoheptadecanoyllipoteichoic acid (n=24), linked, unsubstituted + 24 UDP-N-acetyl-alpha-D-glucosamine(2-) <-> Anteisoheptadecanoyllipoteichoic acid (n=24), linked, N-acetyl-D-glucosamine + 24 H+ + 24 UDP  (cytosol)
   Genes: g.27487.CDS.3086

12. isotetradecanoyl-lipoteichoic acid synthesis (n=24), linked, N-acetylglucosamine substituted
   Isotetradecanoyllipoteichoic acid (n=24), linked, unsubstituted + 24 UDP-N-acetyl-alpha-D-glucosamine(2-) <-> 24 H+ + Isotetradecanoyllipoteichoic acid (n=24), linked, N-acetyl-D-glucosamine + 24 UDP  (cytosol)
   Genes: g.27487.CDS.3086

13. isopentadecanoyl-lipoteichoic acid synthesis (n=24), linked, N-acetylglucosamine substituted
   Isopentadecanoyllipoteichoic acid (n=24), linked, unsubstituted + 24 UDP-N-acetyl-alpha-D-glucosamine(2-) <-> 24 H+ + Isopentadecanoyllipoteichoic acid (n=24), linked, N-acetyl-D-glucosamine + 24 UDP  (cytosol)
   Genes: g.27487.CDS.3086

14. isohexadecanoyl-lipoteichoic acid synthesis (n=24), linked, N-acetylglucosamine substituted
   Isohexadecanoyllipoteichoic acid (n=24), linked, unsubstituted + 24 UDP-N-acetyl-alpha-D-glucosamine(2-) <-> 24 H+ + Isohexadecanoyllipoteichoic acid (n=24), linked, N-acetyl-D-glucosamine + 24 UDP  (cytosol)
   Genes: g.27487.CDS.3086

15. isoheptadecanoyl-lipoteichoic acid synthesis (n=24), linked, N-acetylglucosamine substituted
   Isoheptadecanoyllipoteichoic acid (n=24), linked, unsubstituted + 24 UDP-N-acetyl-alpha-D-glucosamine(2-) <-> 24 H+ + Isoheptadecanoyllipoteichoic acid (n=24), linked, N-acetyl-D-glucosamine + 24 UDP  (cytosol)
   Genes: g.27487.CDS.3086

16. UDP-N-acetylenolpyruvoylglucosamine reductase, EC 1.3.1.98
   H+ + NADPH + UDP-N-acetyl-3-O-(1-carboxyvinyl)-D-glucosamine -> NADP+ + UDP-N-acetylmuramate  (cytosol)
   Genes: g.27487.CDS.2093

17. UDP-N-acetylmuramoyl-L-alanine synthetase, EC 6.3.2.8
   L-alanine + ATP + UDP-N-acetylmuramate -> ADP + H+ + phosphate + UDP-N-acetylmuramoyl-L-alanine  (cytosol)
   Genes: g.27487.CDS.1205

18. UDP-N-acetylmuramoyl-L-alanyl-D-glutamate synthetase, EC 6.3.2.9
   ATP + D-Glutamate + UDP-N-acetylmuramoyl-L-alanine -> ADP + H+ + phosphate + UDP-N-acetylmuramoyl-L-alanyl-D-glutamate  (cytosol)
   Genes: g.27487.CDS.1399

19. UDP-N-acetylmuramoyl-L-alanyl-D-glutamyl-meso-2,6-diaminopimelate synthetase, EC 6.3.2.13
   meso-2,6-Diaminoheptanedioate + ATP + UDP-N-acetylmuramoyl-L-alanyl-D-glutamate -> ADP + H+ + phosphate + UDP-N-acetylmuramoyl-L-alanyl-D-gamma-glutamyl-meso-2,6-diaminopimelate  (cytosol)
   Genes: g.27487.CDS.1191

20. UDP-N-acetylmuramoyl-L-alanyl-D-glutamyl-meso-2,6-diaminopimeloyl-D-alanyl-D-alanine synthetase, EC 6.3.2.10
   D-Alanyl-D-alanine + ATP + UDP-N-acetylmuramoyl-L-alanyl-D-gamma-glutamyl-meso-2,6-diaminopimelate -> ADP + H+ + phosphate + UDP-N-acetylmuramoyl-L-alanyl-D-glutamyl-meso-2,6-diaminopimeloyl-D-alanyl-D-alanine  (cytosol)
   Genes: g.27487.CDS.2749 or g.27487.CDS.3230

21. phospho-N-acetylmuramoyl-pentapeptide-transferase (meso-2,6-diaminopimelate), EC 2.7.8.13
   Undecaprenyl phosphate + UDP-N-acetylmuramoyl-L-alanyl-D-glutamyl-meso-2,6-diaminopimeloyl-D-alanyl-D-alanine -> Undecaprenyl-diphospho-N-acetylmuramoyl-L-alanyl-D-glutamyl-meso-2,6-diaminopimeloyl-D-alanyl-D-alanine + UMP  (cytosol)
   Genes: g.27487.CDS.1289

22. UDP-N-acetylglucosamine-N-acetylmuramyl-(pentapeptide)pyrophosphoryl-undecaprenol N-acetylglucosamine transferase, EC 2.4.1.227
   UDP-N-acetyl-alpha-D-glucosamine(2-) + Undecaprenyl-diphospho-N-acetylmuramoyl-L-alanyl-D-glutamyl-meso-2,6-diaminopimeloyl-D-alanyl-D-alanine -> H+ + Undecaprenyl-diphospho-N-acetylmuramoyl-(N-acetylglucosamine)-L-ala-D-glu-meso-2,6-diaminopimeloyl-D-ala-D-ala + UDP  (cytosol)
   Genes: g.27487.CDS.1671

23. glutamine synthetase (uaagmda), EC 6.3.1.2
   ATP + Ammonium + Undecaprenyl-diphospho-N-acetylmuramoyl-(N-acetylglucosamine)-L-ala-D-glu-meso-2,6-diaminopimeloyl-D-ala-D-ala -> ADP + H+ + phosphate + Undecaprenyl-diphospho-N-acetylmuramoyl-(N-acetylglucosamine)-L-alanyl-D-glutaminyl-meso-2,6-diaminopimeloyl-D-alanyl-D-alanine  (cytosol)
   Genes: g.27487.CDS.2361

24. Peptidoglycan subunit synthesis
   Peptidoglycan polymer (n-1 subunits) + H+ + Undecaprenyl-diphospho-N-acetylmuramoyl-(N-acetylglucosamine)-L-ala-D-glu-meso-2,6-diaminopimeloyl-D-ala-D-ala -> Peptidoglycan polymer (n subunits) + CO2 + Undecaprenyl diphosphate  (cytosol)
   Genes: g.27487.CDS.2102 or g.27487.CDS.1615

25. undecaprenyl-diphosphatase
   H2O + Undecaprenyl diphosphate -> H+ + phosphate + Undecaprenyl phosphate  (cytosol)
   Genes: g.27487.CDS.2518

26. UDP-N-acetylglucosamine:undecaprenylphosphate N-acetylglucosamine -1-phosphate transferase
   UDP-N-acetyl-alpha-D-glucosamine(2-) + Undecaprenyl phosphate -> UMP + Undecaprenyl diphospho N-acetyl-glucosamine  (cytosol)
   Genes: g.27487.CDS.3086

27. phospho-N-acetylmuramoyl-pentapeptide-transferase (gamma-glutamate), EC 2.7.8.13
   UDP-N-acetylmuramoyl-L-alanyl-gamma-D-glutamyl-L-lysyl-D-alanyl-D-alanine + Undecaprenyl phosphate -> Undecaprenyl-diphospho-N-acetylmuramoyl-L-alanyl-gamma-D-glutamyl-L-lysyl-D-alanyl-D-alanine + UMP  (cytosol)
   Genes: g.27487.CDS.1289

28. UDP-N-acetylglucosamine-N-acetylmuramyl-(pentapeptide)pyrophosphoryl-undecaprenol N-acetylglucosamine transferase, EC 2.4.1.227
   Undecaprenyl-diphospho-N-acetylmuramoyl-L-alanyl-gamma-D-glutamyl-L-lysyl-D-alanyl-D-alanine + UDP-N-acetyl-alpha-D-glucosamine(2-) -> H+ + Undecaprenyl-diphospho-N-acetylmuramoyl-(N-acetylglucosamine)-L-alanyl-gamma-D-glutamyl-L-lysyl-D-alanyl-D-alanine + UDP  (cytosol)
   Genes: g.27487.CDS.1671

29. glutamine synthetase (uaaGgla), EC 6.3.1.2, 6.3.5.-
   ATP + Ammonium + Undecaprenyl-diphospho-N-acetylmuramoyl-(N-acetylglucosamine)-L-alanyl-gamma-D-glutamyl-L-lysyl-D-alanyl-D-alanine -> ADP + H+ + phosphate + Undecaprenyl-diphospho-N-acetylmuramoyl-(N-acetylglucosamine)-L-alanyl-D-isoglutaminyl-L-lysyl-D-alanyl-D-alanine  (cytosol)
   Genes: g.27487.CDS.2361

30. Undecaprenyl diphosphate synthase, EC 2.5.1, 2.5.1.31, 2.5.1.
   Farnesyl diphosphate + 8 Isopentenyl diphosphate -> 8 Diphosphate + Undecaprenyl diphosphate  (cytosol)
   Genes: g.27487.CDS.2478

31. URFGTT, EC 2.1.1.163, 2.1.1.201
   2-Octaprenyl-6-methoxy-1,4-benzoquinone + S-Adenosyl-L-methionine -> 2-Octaprenyl-3-methyl-6-methoxy-1,4-benzoquinone + S-Adenosyl-L-homocysteine + H+  (cytosol)
   Genes: g.27487.CDS.1993